Generated by homology with MetaCyc database (JunGeng/Microbiota-D3): D-galacturonate degradation I
Organism: Bacteroides uniformis ATCC 8492
4 reactions and 4 genes.

1. D-galacturonate isomerase, EC 5.3.1.12
   aldehydo-D-galacturonate <-> D-tagaturonate  (system)
   Genes: uxaC [WP_005825492.1]

2. tagaturonate reductase, EC 1.1.1.58
   D-altronate + NAD+ <-> D-tagaturonate + NADH + H+  (system)
   Genes: QWU49_RS15110 [WP_005825488.1]

3. D-altronate dehydratase, EC 4.2.1.7
   D-altronate -> 2-dehydro-3-deoxy-D-gluconate + H2O  (system)
   Genes: QWU49_RS16105 [WP_005827433.1]

4. 2-keto-3-deoxygluconate kinase;2-dehydro-3-deoxygluconokinase;2-keto-3-deoxy-gluconate kinase;2-dehydro-3-deoxy-D-gluconate kinase;2-dehydro-3-deoxygluconate kinase, EC 2.7.1.178, 2.7.1.45
   2-dehydro-3-deoxy-D-gluconate + ATP -> 2-dehydro-3-deoxy-D-gluconate 6-phosphate + ADP + H+  (system)
   Genes: QWU49_RS16095 [WP_005827441.1]